One subsystem of Burkholderia.gladioli_14_model (LanCong07/maize), a genome-scale metabolic model of Burkholderia gladioli: 15 reactions.
The model file names no subsystems; reactions are grouped by the subsystem or pathway that their identifiers have in BiGG, VMH, KEGG or MetaCyc, so a group may be only a fragment of its pathway.

1. N-acetylneuraminate proton symport
   N-Acetylneuraminate [extracellular space] + H+ [extracellular space] -> N-Acetylneuraminate [cytosol] + H+ [cytosol]
   Rhea 28987, 28988; MetaNetX MNXR95291

2. Benzoate transport (diffusion)
   Benzoate [extracellular space] <-> Benzoate [cytosol]
   Genes: none (spontaneous)
   Rhea 32811, 32812; MetaNetX MNXR96370

3. CO2 transporter via diffusion
   CO2 [extracellular space] <-> CO2 [cytosol]
   Genes: none (spontaneous)
   MetaNetX MNXR96810

4. H2O transport via diffusion
   H2O [extracellular space] <-> H2O [cytosol]
   Genes: none (spontaneous)
   Rhea 29667, 29668; MetaNetX MNXR98641

5. Maltose transport in via proton symport
   H+ [extracellular space] + Maltose [extracellular space] -> H+ [cytosol] + Maltose [cytosol]
   MetaNetX MNXR101365

6. L methionine reversible transport via proton symport
   H+ [extracellular space] + L-Methionine [extracellular space] -> H+ [cytosol] + L-Methionine [cytosol]
   MetaNetX MNXR101490

7. Nmntp
   H+ [extracellular space] + NMN [extracellular space] -> H+ [cytosol] + NMN [cytosol]
   MetaNetX MNXR101973

8. L proline reversible transport via proton symport
   H+ [extracellular space] + L-Proline [extracellular space] -> H+ [cytosol] + L-Proline [cytosol]
   Rhea 28963, 28964; MetaNetX MNXR103211

Boundary reactions, extracellular space, both ways: Dihydroxyacetone phosphate; Glycolaldehyde; L-Glutamine; L-Lysine; O2; Uracil.

Boundary reactions, extracellular space, leaves the system: Fe2+.

Subsystem: Transport, extracellular